One subsystem of 28118.6 (emmamglass/Bacterial_Pathogens_GENRE_Database), a genome-scale metabolic model of Odoribacter splanchnicus: 4 reactions and 11 genes.
The model file names no subsystems; reactions are grouped by the subsystem or pathway that their identifiers have in BiGG, VMH, KEGG or MetaCyc, so a group may be only a fragment of its pathway.
The model names genes by KEGG entries, such as osp:Odosp_3235. These are probably homologs, not this organism's own genes.

1. Complex_II, EC 1.3.5.1
   Succinate + Q <-> Fumarate + QH2  (cytosol)
   Genes: osp:Odosp_3235 or caba:SBC2_75270 or osp:Odosp_3237 or pmx:PERMA_0358 or osp:Odosp_3236

2. Fumarate Hydratase, EC 4.2.1.2
   L-Malate <-> H2O + Fumarate  (cytosol)
   Genes: pdi:BDI_1650 or osp:Odosp_0532

3. Malate Dehydrogenase (Nad), EC 1.1.1.299, 1.1.1.37
   L-Malate + NAD <-> Oxaloacetate + NADH + H+  (cytosol)
   Genes: osp:Odosp_3284

4. Pyruvic Carboxylase, EC 6.4.1.1
   H2CO3 + ATP + Pyruvate -> ADP + Phosphate + Oxaloacetate + H+  (cytosol)
   Genes: ntm:BTDUT50_06685 or meu:ACJ67_07270 or osp:Odosp_1622

Subsystem: Citrate cycle (TCA cycle)